AGORA2 Vibrio mimicus VM573: Vitamin A metabolism
Organism: Vibrio mimicus VM573
4 reactions and 8 genes.

- NAD+ + All-trans-Retinol ⇌ H+ + NADH + All-trans-Retinal in the cytosol. Retinol Dehydrogenase (All-Trans) (EC 1.1.1.1, 1.1.1.105), encoded by VMD_RS11640 or yiaY or WP_000383609.1 or VMD_RS04850 or WP_000486148.1. Rhea 21287; KEGG R02124; MetaNetX MNXR103439.
- All-trans-Retinol ⇌ 11-cis-retinol in the cytosol. Retinol Isomerase (11-Cis) (EC 5.2.1.7), encoded by WP_001254170.1. MetaNetX MNXR104002.
- Palmitoyl-CoA (n-C16:0CoA) + 11-cis-retinol ⇌ 11-Cis-Retinyl-Palmitate + CoA in the cytosol. Long-Chain-Alcohol O-Fatty-Acyltransferase (EC 2.3.1.75, 2.3.1.76, 2.3.1.135), encoded by VMD_RS09210 or WP_000091714.1. KEGG R08381.
- Acyl coenzyme A + All-trans-Retinol ⇌ Retinyl Ester + CoA + H+ in the cytosol. Acyl-CoA:retinol O-acyltransferase, encoded by WP_000091714.1 or VMD_RS09210.

Genes: VMD_RS09210, WP_000091714.1, VMD_RS11640, yiaY, WP_000383609.1, VMD_RS04850, WP_000486148.1, WP_001254170.1